Fatty acid oxidation in Escherichia coli UMNF18
Subsystem of AGORA2 Escherichia coli UMNF18, a genome-scale metabolic model of Escherichia coli UMNF18, version 2.01. It holds 10 reactions and 8 genes.

reaction | equation | compartment | EC | gene rule | PMID
ACACT2r: acetyl-CoA C-acyltransferase (butanoyl-CoA) (r) | Acetyl-CoA + Butanoyl-CoA <-> 3-Oxohexanoyl-CoA + CoA | cytosol | 2.3.1.16 | (UMNF18_RS04740 or UMNF18_RS12600 or UMNF18_RS13400) or (UMNF18_RS12600 or UMNF18_RS13400 or UMNF18_RS09815 or UMNF18_RS04740) | -
ACACT3r: acetyl-CoA C-acyltransferase (hexanoyl-CoA) (r) | Acetyl-CoA + Hexanoyl-CoA (n-C6:0CoA) <-> 3-Oxooctanoyl-CoA + CoA | cytosol | 2.3.1.16 | UMNF18_RS04740 or UMNF18_RS13400 or UMNF18_RS12600 | -
ACACT4r: acetyl-CoA C-acyltransferase (octanoyl-CoA) (r) | Acetyl-CoA + Octanoyl-CoA (n-C8:0CoA) <-> 3-Oxodecanoyl-CoA + CoA | cytosol | 2.3.1.16 | UMNF18_RS13400 or UMNF18_RS12600 or UMNF18_RS04740 | -
ACACT5r: acetyl-CoA C-acyltransferase (decanoyl-CoA) (r) | Acetyl-CoA + Decanoyl-CoA (n-C10:0CoA) <-> 3-Oxododecanoyl-CoA + CoA | cytosol | 2.3.1.16 | UMNF18_RS12600 or UMNF18_RS13400 or UMNF18_RS04740 | -
ACACT6r: acetyl-CoA C-acyltransferase (dodecanoyl-CoA) (r) | Acetyl-CoA + Dodecanoyl-CoA (n-C12:0CoA) <-> 3-Oxotetradecanoyl-CoA + CoA | cytosol | 2.3.1.16 | UMNF18_RS04740 or UMNF18_RS13400 or UMNF18_RS12600 | -
ACACT7r: acetyl-CoA C-acyltransferase (tetradecanoyl-CoA) (r) | Acetyl-CoA + Tetradecanoyl-CoA (n-C14:0CoA) <-> 3-oxopalmitoyl-CoA(4-) + CoA | cytosol | 2.3.1.16 | UMNF18_RS13400 or UMNF18_RS12600 or UMNF18_RS04740 | -
ACOATA: Acetyl Coenzyme A Acp Transacylase | acyl carrier protein + Acetyl-CoA <-> Acetyl-ACP + CoA | cytosol | 2.3.1.38 | UMNF18_RS20155 and UMNF18_RS20175 | -
BBTCOAOX: Butyrobetainyl-CoA conversion to crotonobetainyl-CoA | gamma-butyrobetainyl-CoA + NAD+ <-> crotonobetainyl-CoA + H+ + NADH | cytosol | - | - | -
CRNCBCT: crotonobetainyl-CoA: carnitine CoA transferase | L-Carnitine + crotonobetainyl-CoA <-> L-Carnitinyl-CoA + crotonobetaine | cytosol | 2.8.3.21 | UMNF18_RS25785 | -
MCOATA: Malonyl Coenzyme A-Acp Transacylase | acyl carrier protein + Malonyl-CoA <-> CoA + Malonyl-[acyl-carrier protein] | cytosol | 2.3.1.85 | UMNF18_RS20170 | -

Genes: UMNF18_RS04740, UMNF18_RS12600, UMNF18_RS13400, UMNF18_RS09815, UMNF18_RS20155, UMNF18_RS20175, UMNF18_RS25785, UMNF18_RS20170